Organism: Rattus norvegicus
Category: Metabolic
Propagated by homology from PW020113

## Description
A triglyceride (TG, triacylglycerol, TAG, or triacylglyceride) is an ester derived from glycerol and three fatty acids. Triglycerides are the main constituents of body fat in humans and other animals, as well as vegetable fat. They are also present in the blood to enable the bidirectional transference of adipose fat and blood glucose from the liver, and are a major component of human skin oils. (Wikipedia) De novo biosynthesis of triglycerides is also known as the phosphatidic acid pathway, and it is mainly associated with the liver and adipose tissue. All membrane-localized enzymes are coloured dark green in the image. First, dihydroxyacetone phosphate (or glycerone phosphate) from glycolysis is used by the cytosolic enzyme glycerol-3-phosphate dehydrogenase [NAD(+)] to synthesize sn-glycerol 3-phosphate. Second, the mitochondrial outer membrane enzyme glycerol-3-phosphate acyltransferase esterifies an acyl-group to the sn-1 position of sn-glycerol 3-phosphate to form 1-acyl-sn-glycerol 3-phosphate (lysophosphatidic acid or LPA). The next three steps are localized to the endoplasmic reticulum membrane. The enzyme 1-acyl-sn-glycerol-3-phosphate acyltransferase converts LPA into phosphatidic acid (1,2-diacyl-sn-glycerol 3-phosphate) by esterifying an acyl-group to the sn-2 position of the glycerol backbone. Next, magnesium-dependent phosphatidate phosphatase catalyzes the conversion of phosphatidic acid into diacylglycerol. Last, the enzyme diacylglycerol O-acyltransferase synthesizes triacylglycerol from diacylglycerol and a fatty acyl-CoA.

## Proteins
Glycerol-3-phosphate dehydrogenase [NAD(+)], cytoplasmic (Gpd1, Q5I0F4)

## Metabolites
Coenzyme A; DG(20:0/18:3(6Z,9Z,12Z)/0:0); Dihydroxyacetone phosphate; Eicosanoyl-CoA; Glycerol 3-phosphate; Hydrogen Ion; LysoPA(20:0/0:0); NAD; NADH; PA(20:0/18:3(6Z,9Z,12Z)); Phosphate; TG(20:0/18:3(6Z,9Z,12Z)/18:3(6Z,9Z,12Z)); Water; γ-Linolenoyl-CoA

## Reactions among these elements
1. Dihydroxyacetone phosphate + NADH => Glycerol 3-phosphate + NAD; catalyst: Glycerol-3-phosphate dehydrogenase [NAD(+)], cytoplasmic
2. Eicosanoyl-CoA + Glycerol 3-phosphate => Coenzyme A + LysoPA(20:0/0:0); catalyst: Glycerol-3-phosphate acyltransferase (Gpat2)
3. LysoPA(20:0/0:0) + γ-Linolenoyl-CoA => Coenzyme A + PA(20:0/18:3(6Z,9Z,12Z)); catalyst: 1-Acyl-sn-glycerol-3-phosphate acyltransferase
4. PA(20:0/18:3(6Z,9Z,12Z)) + Water => DG(20:0/18:3(6Z,9Z,12Z)/0:0) + Phosphate; catalyst: Phosphatidate phosphatase
5. DG(20:0/18:3(6Z,9Z,12Z)/0:0) + γ-Linolenoyl-CoA => TG(20:0/18:3(6Z,9Z,12Z)/18:3(6Z,9Z,12Z)) + Coenzyme A; catalyst: Diacylglycerol O-acyltransferase

Pathway: De Novo Triacylglycerol Biosynthesis TG(20:0/18:3(6Z,9Z,12Z)/18:3(6Z,9Z,12Z)) (PW170827)